One subsystem of BF (cumbof/muODE), a genome-scale metabolic model of an organism or community that the file does not name: 4 reactions and 7 genes.

- Pyruvate + NAD + CoA => CO2 + NADH + Acetyl-CoA in the cytosol. pyruvate:NAD+ 2-oxidoreductase (CoA-acetylating) (EC 1.2.1.104), encoded by CR626927_1_1533 or CR626927_1_1535 or CR626927_1_25 or CR626927_1_3151.
- Phosphate + Acetyl-CoA <=> CoA + Acetylphosphate in the cytosol. acetyl-CoA:phosphate acetyltransferase (EC 2.3.1.8), encoded by CR626927_1_402.
- ATP + Acetate <=> ADP + Acetylphosphate in the cytosol. ATP:acetate phosphotransferase (EC 2.7.2.1), encoded by CR626927_1_2135 or CR626927_1_403.
- ATP + Propionate <=> ADP + Propionyl phosphate in the cytosol. ATP:propanoate phosphotransferase (EC 2.7.2.15, 2.7.2.1), encoded by CR626927_1_2135 or CR626927_1_403.

Genes: CR626927_1_1533, CR626927_1_1535, CR626927_1_25, CR626927_1_3151, CR626927_1_402, CR626927_1_2135, CR626927_1_403

Subsystem: pyruvate fermentation to acetate II